Glycerophospholipid metabolism in Salmonella enterica subsp enterica serovar Typhimurium str STm3 (part 1 of 2)
Subsystem of AGORA2 Salmonella enterica subsp enterica serovar Typhimurium str STm3, a genome-scale metabolic model of Salmonella enterica subsp enterica serovar Typhimurium str STm3, version 2.01. It holds 203 reactions and 69 genes.

1. CDPcholine:1-alkenyl-2-acylglycerol cholinephosphotransferase
   1-Alkenyl-2-acylglycerol + CDPcholine <=> Choline plasmalogen + CMP + proton  (cytosol)
   Genes: WP_000039997.1

2. Acetyl-CoA:1-alkyl-sn-glycero-3-phosphate 2-O-acetyltransferase
   1-alkyl-sn-glycerol 3-phosphate(1-) + Acetyl-CoA + proton <=> 2-Acetyl-1-alkyl-sn-glycero-3-phosphate + Coenzyme A  (cytosol)
   Genes: WP_001263889.1 or B573_RS44625

3. 14-methyl-hexa-decanoyl-ACP[acyl-carrier-protein] transferase, EC 2.3.1.180
   14-methyl-hexa-decanoyl-ACP + Coenzyme A <=> acyl carrier protein + fa12coa,Anteiso-C17:0 CoA Anteisoheptadecanoyl-CoA  (cytosol)
   Genes: B573_RS43295

4. 2-methylbutanoyl-CoA[acyl-carrier-protein] transferase, EC 2.3.1.180
   2-methylbutanoyl-CoA(4-) + acyl carrier protein <=> 2-methylbutanoyl-ACP,2-methylbutyryl-ACP + Coenzyme A  (cytosol)
   Genes: B573_RS43295

5. 12-methyl-tetra-decanoyl-ACP[acyl-carrier-protein] transferase, EC 2.3.1.180
   12-methyl-tetra-decanoyl-ACP + Coenzyme A <=> acyl carrier protein + fa4coa,Anteiso-C15:0 CoA Anteisopentadecanoyl-CoA  (cytosol)
   Genes: B573_RS43295

6. 2-methylpropionyl-CoA[acyl-carrier-protein] transferase, EC 2.3.1.180
   acyl carrier protein + isobutyryl-CoA(4-) <=> 2-methylpropionyl-ACP,isobutyryl-ACP + Coenzyme A  (cytosol)
   Genes: B573_RS43295

7. 14-methyl-pentadecanoyl-ACP[acyl-carrier-protein] transferase, EC 2.3.1.180
   14-methyl-pentadecanoyl-ACP + Coenzyme A <=> acyl carrier protein + fa6coa,Iso-C16:0 CoA Isohexadecanoyl-CoA  (cytosol)
   Genes: B573_RS43295

8. 15-methyl-hexa-decanoyl-ACP[acyl-carrier-protein] transferase, EC 2.3.1.180
   15-methyl-hexa-decanoyl-ACP + Coenzyme A <=> acyl carrier protein + fa11coa, Iso-C17:0 CoA Isoheptadecanoyl-CoA  (cytosol)
   Genes: B573_RS43295

9. 13-methyl-tetra-decanoyl-ACP[acyl-carrier-protein] transferase, EC 2.3.1.180
   13-methyl-tetra-decanoyl-ACP + Coenzyme A <=> acyl carrier protein + fa3coa,Iso-C15:0 CoA Isopentadecanoyl-CoA  (cytosol)
   Genes: B573_RS43295

10. 12-methyl-tridecanoyl-ACP[acyl-carrier-protein] transferase, EC 2.3.1.180
   12-methyl-tridecanoyl-ACP + Coenzyme A <=> acyl carrier protein + fa1coa,Iso-C14:0 CoA Isotetradecanoyl-CoA  (cytosol)
   Genes: B573_RS43295

11. 3-methylbutanoyl-CoA[acyl-carrier-protein] transferase, EC 2.3.1.180
   acyl carrier protein + Isovaleryl-CoA <=> 3-methylbutanoyl-ACP,isovaleryl-ACP + Coenzyme A  (cytosol)
   Genes: B573_RS43295

12. hexadecanoyl-ACP[acyl-carrier-protein] transferase, EC 2.3.1.180
   Coenzyme A + Palmitoyl-ACP (n-C16:0ACP) <=> acyl carrier protein + Palmitoyl-CoA (n-C16:0CoA)  (cytosol)
   Genes: B573_RS43295

13. stearyl-ACP[acyl-carrier-protein] transferase, EC 2.3.1.180
   Coenzyme A + Octadecanoyl-ACP (n-C18:0ACP) <=> acyl carrier protein + Stearoyl-CoA (n-C18:0CoA)  (cytosol)
   Genes: B573_RS43295

14. tetradecanoyl-ACP[acyl-carrier-protein] transferase, EC 2.3.1.180
   Coenzyme A + Myristoyl-ACP (n-C14:0ACP) <=> acyl carrier protein + Tetradecanoyl-CoA (n-C14:0CoA)  (cytosol)
   Genes: B573_RS43295

15. myristoyl-1-acylglycerol-3-phosphate O-acyltransferase, EC 2.3.1.51
   1-tetradecanoyl-sn-glycerol 3-phosphate + Tetradecanoyl-CoA (n-C14:0CoA) => Coenzyme A + 1,2-ditetradecanoyl-sn-glycerol 3-phosphate  (cytosol)
   Genes: WP_000965730.1 or B573_RS34335

16. CDP-diacylglycerol synthetase (n-C14:0), EC 2.7.7.41
   CTP + proton + 1,2-ditetradecanoyl-sn-glycerol 3-phosphate => CDP-1,2-ditetradecanoylglycerol + Diphosphate  (cytosol)
   Genes: WP_000922422.1 or B573_RS32180

17. CDP-Diacylglycerol pyrophostatase (n-C14:0), EC 3.6.1.26
   CDP-1,2-ditetradecanoylglycerol + Water => CMP + 2 proton + 1,2-ditetradecanoyl-sn-glycerol 3-phosphate  (cytosol)
   Genes: B573_RS33395 or WP_000750761.1

18. Phosphatidylglycerol synthase (n-C14:0), EC 2.7.8.5
   CDP-1,2-ditetradecanoylglycerol + Glycerol 3-phosphate => CMP + proton + Phosphatidylglycerophosphate (ditetradecanoyl, n-C14:0)  (cytosol)
   Genes: B573_RS37205 or WP_001160192.1

19. phosphatidylglycerol phosphate phosphatase (n-C14:0), EC 3.1.3.27
   Water + Phosphatidylglycerophosphate (ditetradecanoyl, n-C14:0) => Phosphatidylglycerol (ditetradecanoyl, n-C14:0) + hydrogenphosphate  (cytosol)
   Genes: (B573_RS29525 or WP_000154063.1) or (B573_RS36585 or WP_000948651.1)

20. myristoyl-cardiolipin synthase, EC 2.7.8.-
   2 Phosphatidylglycerol (ditetradecanoyl, n-C14:0) <=> cardiolipin (tetratetradecanoyl, n-C14:0) + Glycerol  (cytosol)
   Genes: B573_RS28305 or B573_RS36440

21. palmitoyl-cardiolipin synthase, EC 2.7.8.-
   2 Phosphatidylglycerol (dihexadecanoyl, n-C16:0) <=> cardiolipin (tetrahexadecanoyl, n-C16:0) + Glycerol  (cytosol)
   Genes: B573_RS28305 or B573_RS36440

22. stearoyl-cardiolipin synthase, EC 2.7.8.-
   2 Phosphatidylglycerol (dioctadecanoyl, n-C18:0) <=> cardiolipin (tetraoctadecanoyl, n-C18:0) + Glycerol  (cytosol)
   Genes: B573_RS36440 or B573_RS28305

23. anteisopentadecanoyl-cardiolipin synthase, EC 2.7.8.-
   2 Phosphatidylglycerol (12-methyl-tetradecanoyl, anteiso-C15) <=> cardiolipin (12-methyl-tetradecanoyl, anteiso-C15) + Glycerol  (cytosol)
   Genes: B573_RS36440 or B573_RS28305

24. anteisoheptadecanoyl-cardiolipin synthase, EC 2.7.8.-
   2 Phosphatidylglycerol (14-methyl-hexadecanoyl, anteiso-C17) <=> cardiolipin (14-methyl-hexadecanoyl, anteiso-C17) + Glycerol  (cytosol)
   Genes: B573_RS28305 or B573_RS36440

25. isotetradecanoyl-cardiolipin synthase, EC 2.7.8.-
   2 Phosphatidylglycerol (12-methyltridecanoyl, iso-C14) <=> cardiolipin (12-methyl-tridecanoyl, iso-C14) + Glycerol  (cytosol)
   Genes: B573_RS36440 or B573_RS28305

26. isopentadecanoyl-cardiolipin synthase, EC 2.7.8.-
   2 Phosphatidylglycerol (13-methyltetradecanoyl, iso-C15) <=> cardiolipin (13-methyl-tetradecanoyl, iso-C15) + Glycerol  (cytosol)
   Genes: B573_RS28305 or B573_RS36440

27. isohexadecanoyl-cardiolipin synthase, EC 2.7.8.-
   2 Phosphatidylglycerol (14-methylpentadecanoyl, iso-C16) <=> cardiolipin (14-methyl-pentadecanoyl, iso-C16) + Glycerol  (cytosol)
   Genes: B573_RS28305 or B573_RS36440

28. isoheptadecanoyl-cardiolipin synthase, EC 2.7.8.-
   2 Phosphatidylglycerol (15-methyl-hexadecanoyl, iso-C17) <=> cardiolipin (15-methyl-hexadecanoyl, iso-C17) + Glycerol  (cytosol)
   Genes: B573_RS36440 or B573_RS28305

29. Glycerol dehydrogenase, EC 1.1.1.6
   Glycerol + Nicotinamide adenine dinucleotide => glycerone + proton + Nicotinamide adenine dinucleotide - reduced  (cytosol)
   Genes: (B573_RS30405 or B573_RS42340 or WP_000258838.1 or WP_000374031.1 or B573_RS33610) or (WP_000258838.1 or B573_RS42340 or B573_RS30405 or B573_RS33610 or WP_000374031.1)

30. Glycerol Kinase, EC 2.7.1.30
   ATP + Glycerol => ADP + Glycerol 3-phosphate + proton  (cytosol)
   Genes: WP_000136809.1 or B573_RS33500

31. glycerol-3-phosphate acyltransferase (C12:0), EC 2.3.1.15
   Dodecanoyl-ACP (n-C12:0ACP) + Glycerol 3-phosphate => 1-acyl-sn-glycerol 3-phosphate(2-) + acyl carrier protein  (cytosol)
   Genes: (WP_001272784.1 or B573_RS50500) or (B573_RS43285 and B573_RS34165)

32. 1-tetradecanoyl-sn-glycerol 3-phosphate O-acyltransferase (n-C12:0), EC 2.3.1.51
   1-acyl-sn-glycerol 3-phosphate(2-) + Dodecanoyl-ACP (n-C12:0ACP) => acyl carrier protein + 1,2-didodecanoyl-sn-glycerol 3-phosphate  (cytosol)
   Genes: WP_000965730.1 or B573_RS34335

33. CDP-diacylglycerol synthetase (n-C12:0), EC 2.7.7.41
   CTP + proton + 1,2-didodecanoyl-sn-glycerol 3-phosphate => CDP-1,2-didodecanoylglycerol + Diphosphate  (cytosol)
   Genes: B573_RS32180 or WP_000922422.1

34. CDP-Diacylglycerol pyrophostatase (n-C12:0), EC 3.6.1.26
   CDP-1,2-didodecanoylglycerol + Water => CMP + 2 proton + 1,2-didodecanoyl-sn-glycerol 3-phosphate  (cytosol)
   Genes: WP_000750761.1 or B573_RS33395

35. Phosphatidylglycerol synthase (n-C12:0), EC 2.7.8.5
   CDP-1,2-didodecanoylglycerol + Glycerol 3-phosphate => CMP + proton + Phosphatidylglycerophosphate (didodecanoyl, n-C12:0)  (cytosol)
   Genes: B573_RS37205 or WP_001160192.1

36. phosphatidylglycerol phosphate phosphatase (n-C14:0), EC 3.1.3.27
   Water + Phosphatidylglycerophosphate (didodecanoyl, n-C12:0) => Phosphatidylglycerol (didodecanoyl, n-C12:0) + hydrogenphosphate  (cytosol)
   Genes: (WP_000154063.1 or B573_RS29525) or (WP_000948651.1 or B573_RS36585)

37. Phosphatidylserine syntase (n-C12:0), EC 2.7.8.8
   CDP-1,2-didodecanoylglycerol + L-serine => CMP + proton + phosphatidylserine (didodecanoyl, n-C12:0)  (cytosol)
   Genes: B573_RS45625

38. Phosphatidylserine decarboxylase (n-C12:0), EC 4.1.1.65
   proton + phosphatidylserine (didodecanoyl, n-C12:0) => Carbon dioxide + phosphatidylethanolamine (didodecanoyl, n-C12:0)  (cytosol)
   Genes: B573_RS49965

39. Lysophospholipase L1 (2-acylglycerophosphotidate, n-C12:0), EC 3.1.1.5
   1-acyl-sn-glycerol 3-phosphate(2-) + Water => laurate + Glycerol 3-phosphate + proton  (cytosol)
   Genes: B573_RS31550 or WP_000487685.1

40. glycerol-3-phosphate acyltransferase (C14:0), EC 2.3.1.15
   Glycerol 3-phosphate + Myristoyl-ACP (n-C14:0ACP) => 1-tetradecanoyl-sn-glycerol 3-phosphate + acyl carrier protein  (cytosol)
   Genes: (WP_001272784.1 or B573_RS50500) or (B573_RS43285 and B573_RS34165)

41. 1-tetradecanoyl-sn-glycerol 3-phosphate O-acyltransferase (n-C14:0), EC 2.3.1.51
   1-tetradecanoyl-sn-glycerol 3-phosphate + Myristoyl-ACP (n-C14:0ACP) => acyl carrier protein + 1,2-ditetradecanoyl-sn-glycerol 3-phosphate  (cytosol)
   Genes: WP_000965730.1 or B573_RS34335

42. Lysophospholipase L1 (2-acylglycerophosphotidate, n-C14:0), EC 3.1.1.5
   1-tetradecanoyl-sn-glycerol 3-phosphate + Water => Glycerol 3-phosphate + proton + tetradecanoate (n-C14:0)  (cytosol)
   Genes: B573_RS31550 or WP_000487685.1

43. glycerol-3-phosphate acyltransferase (C14:1), EC 2.3.1.15
   Glycerol 3-phosphate + cis-tetradec-7-enoyl-[acyl-carrier protein] (n-C14:1) => 1-tetradec-7-enoyl-sn-glycerol 3-phosphate + acyl carrier protein  (cytosol)
   Genes: (B573_RS50500 or WP_001272784.1) or (B573_RS34165 and B573_RS43285)

44. 1-tetradec-7-enoyl-sn-glycerol 3-phosphate O-acyltransferase (n-C14:1), EC 2.3.1.51
   1-tetradec-7-enoyl-sn-glycerol 3-phosphate + cis-tetradec-7-enoyl-[acyl-carrier protein] (n-C14:1) => acyl carrier protein + 1,2-ditetradec-7-enoyl-sn-glycerol 3-phosphate  (cytosol)
   Genes: WP_000965730.1 or B573_RS34335

45. CDP-diacylglycerol synthetase (n-C14:1), EC 2.7.7.41
   CTP + proton + 1,2-ditetradec-7-enoyl-sn-glycerol 3-phosphate => CDP-1,2-ditetradec-7-enoylglycerol + Diphosphate  (cytosol)
   Genes: B573_RS32180 or WP_000922422.1

46. CDP-Diacylglycerol pyrophostatase (n-C14:1), EC 3.6.1.26
   CDP-1,2-ditetradec-7-enoylglycerol + Water => CMP + 2 proton + 1,2-ditetradec-7-enoyl-sn-glycerol 3-phosphate  (cytosol)
   Genes: WP_000750761.1 or B573_RS33395

47. Phosphatidylglycerol synthase (n-C14:1), EC 2.7.8.5
   CDP-1,2-ditetradec-7-enoylglycerol + Glycerol 3-phosphate => CMP + proton + Phosphatidylglycerophosphate (ditetradec-7-enoyl, n-C14:1)  (cytosol)
   Genes: WP_001160192.1 or B573_RS37205

48. phosphatidylglycerol phosphate phosphatase (n-C14:1), EC 3.1.3.27
   Water + Phosphatidylglycerophosphate (ditetradec-7-enoyl, n-C14:1) => Phosphatidylglycerol (ditetradec-7-enoyl, n-C14:1) + hydrogenphosphate  (cytosol)
   Genes: (WP_000154063.1 or B573_RS29525) or (WP_000948651.1 or B573_RS36585)

49. Phosphatidylserine syntase (n-C14:1), EC 2.7.8.8
   CDP-1,2-ditetradec-7-enoylglycerol + L-serine => CMP + proton + phosphatidylserine (ditetradec-7-enoyl, n-C14:1)  (cytosol)
   Genes: B573_RS45625

50. Phosphatidylserine decarboxylase (n-C14:1), EC 4.1.1.65
   proton + phosphatidylserine (ditetradec-7-enoyl, n-C14:1) => Carbon dioxide + phosphatidylethanolamine (ditetradec-7-enoyl, n-C14:1)  (cytosol)
   Genes: B573_RS49965

51. Lysophospholipase L1 (2-acylglycerophosphotidate, n-C14:1), EC 3.1.1.5
   1-tetradec-7-enoyl-sn-glycerol 3-phosphate + Water => Glycerol 3-phosphate + proton + tetradecenoate (n-C14:1)  (cytosol)
   Genes: B573_RS31550 or WP_000487685.1

52. glycerol-3-phosphate acyltransferase (C16:0), EC 2.3.1.15
   Glycerol 3-phosphate + Palmitoyl-ACP (n-C16:0ACP) => 1-hexadecanoyl-sn-glycerol 3-phosphate + acyl carrier protein  (cytosol)
   Genes: (B573_RS50500 or WP_001272784.1) or (B573_RS43285 and B573_RS34165)

53. palmitoyl-1-acylglycerol-3-phosphate O-acyltransferase, EC 2.3.1.51
   1-hexadecanoyl-sn-glycerol 3-phosphate + Palmitoyl-CoA (n-C16:0CoA) => Coenzyme A + 1,2-dihexadecanoyl-sn-glycerol 3-phosphate  (cytosol)
   Genes: WP_000965730.1 or B573_RS34335

54. CDP-diacylglycerol synthetase (n-C16:0), EC 2.7.7.41
   CTP + proton + 1,2-dihexadecanoyl-sn-glycerol 3-phosphate => CDP-1,2-dihexadecanoylglycerol + Diphosphate  (cytosol)
   Genes: B573_RS32180 or WP_000922422.1

55. CDP-Diacylglycerol pyrophostatase (n-C16:0), EC 3.6.1.26
   CDP-1,2-dihexadecanoylglycerol + Water => CMP + 2 proton + 1,2-dihexadecanoyl-sn-glycerol 3-phosphate  (cytosol)
   Genes: WP_000750761.1 or B573_RS33395

56. Phosphatidylglycerol synthase (n-C16:0), EC 2.7.8.5
   CDP-1,2-dihexadecanoylglycerol + Glycerol 3-phosphate => CMP + proton + Phosphatidylglycerophosphate (dihexadecanoyl, n-C16:0)  (cytosol)
   Genes: WP_001160192.1 or B573_RS37205

57. phosphatidylglycerol phosphate phosphatase (n-C16:0), EC 3.1.3.27
   Water + Phosphatidylglycerophosphate (dihexadecanoyl, n-C16:0) => Phosphatidylglycerol (dihexadecanoyl, n-C16:0) + hydrogenphosphate  (cytosol)
   Genes: (B573_RS29525 or WP_000154063.1) or (WP_000948651.1 or B573_RS36585)

58. Phosphatidylserine syntase (n-C16:0), EC 2.7.8.8
   CDP-1,2-dihexadecanoylglycerol + L-serine => CMP + proton + phosphatidylserine (dihexadecanoyl, n-C16:0)  (cytosol)
   Genes: B573_RS45625

59. Phosphatidylserine decarboxylase (n-C16:0), EC 4.1.1.65
   proton + phosphatidylserine (dihexadecanoyl, n-C16:0) => Carbon dioxide + phosphatidylethanolamine (dihexadecanoyl, n-C16:0)  (cytosol)
   Genes: B573_RS49965

60. 1-hexadecanoyl-sn-glycerol 3-phosphate O-acyltransferase (n-C16:0), EC 2.3.1.51
   1-hexadecanoyl-sn-glycerol 3-phosphate + Palmitoyl-ACP (n-C16:0ACP) => acyl carrier protein + 1,2-dihexadecanoyl-sn-glycerol 3-phosphate  (cytosol)
   Genes: WP_000965730.1 or B573_RS34335

61. Lysophospholipase L1 (2-acylglycerophosphotidate, n-C16:0), EC 3.1.1.5
   1-hexadecanoyl-sn-glycerol 3-phosphate + Water => Glycerol 3-phosphate + proton + Hexadecanoate (n-C16:0)  (cytosol)
   Genes: WP_000487685.1 or B573_RS31550

62. glycerol-3-phosphate acyltransferase (C16:1), EC 2.3.1.15
   Glycerol 3-phosphate + cis-hexadec-9-enoyl-[acyl-carrier protein] (n-C16:1) => 1-hexadec-9-enoyl-sn-glycerol 3-phosphate + acyl carrier protein  (cytosol)
   Genes: (WP_001272784.1 or B573_RS50500) or (B573_RS43285 and B573_RS34165)

63. 1-hexadec-7-enoyl-sn-glycerol 3-phosphate O-acyltransferase (n-C16:1), EC 2.3.1.51
   1-hexadec-9-enoyl-sn-glycerol 3-phosphate + cis-hexadec-9-enoyl-[acyl-carrier protein] (n-C16:1) => acyl carrier protein + 1,2-dihexadec-9-enoyl-sn-glycerol 3-phosphate  (cytosol)
   Genes: WP_000965730.1 or B573_RS34335

64. CDP-diacylglycerol synthetase (n-C16:1), EC 2.7.7.41
   CTP + proton + 1,2-dihexadec-9-enoyl-sn-glycerol 3-phosphate => CDP-1,2-dihexadec-9-enoylglycerol + Diphosphate  (cytosol)
   Genes: B573_RS32180 or WP_000922422.1

65. CDP-Diacylglycerol pyrophostatase (n-C16:1), EC 3.6.1.26
   CDP-1,2-dihexadec-9-enoylglycerol + Water => CMP + 2 proton + 1,2-dihexadec-9-enoyl-sn-glycerol 3-phosphate  (cytosol)
   Genes: B573_RS33395 or WP_000750761.1

66. Phosphatidylglycerol synthase (n-C16:1), EC 2.7.8.5
   CDP-1,2-dihexadec-9-enoylglycerol + Glycerol 3-phosphate => CMP + proton + Phosphatidylglycerophosphate (dihexadec-9-enoyl, n-C16:1)  (cytosol)
   Genes: WP_001160192.1 or B573_RS37205

67. phosphatidylglycerol phosphate phosphatase (n-C16:1), EC 3.1.3.27
   Water + Phosphatidylglycerophosphate (dihexadec-9-enoyl, n-C16:1) => Phosphatidylglycerol (dihexadec-9-enoyl, n-C16:1) + hydrogenphosphate  (cytosol)
   Genes: (WP_000154063.1 or B573_RS29525) or (WP_000948651.1 or B573_RS36585)

68. Phosphatidylserine syntase (n-C16:1), EC 2.7.8.8
   CDP-1,2-dihexadec-9-enoylglycerol + L-serine => CMP + proton + phosphatidylserine (dihexadec-9-enoyl, n-C16:1)  (cytosol)
   Genes: B573_RS45625

69. Phosphatidylserine decarboxylase (n-C16:1), EC 4.1.1.65
   proton + phosphatidylserine (dihexadec-9-enoyl, n-C16:1) => Carbon dioxide + phosphatidylethanolamine (dihexadec-9enoyl, n-C16:1)  (cytosol)
   Genes: B573_RS49965

70. Lysophospholipase L1 (2-acylglycerophosphotidate, n-C16:1), EC 3.1.1.5
   1-hexadec-9-enoyl-sn-glycerol 3-phosphate + Water => Glycerol 3-phosphate + proton + Hexadecenoate (n-C16:1)  (cytosol)
   Genes: B573_RS31550 or WP_000487685.1

71. glycerol-3-phosphate acyltransferase (C18:0), EC 2.3.1.15
   Glycerol 3-phosphate + Octadecanoyl-ACP (n-C18:0ACP) => 1-octadecanoyl-sn-glycerol 3-phosphate + acyl carrier protein  (cytosol)
   Genes: (WP_001272784.1 or B573_RS50500) or (B573_RS43285 and B573_RS34165)

72. stearoyl-1-acylglycerol-3-phosphate O-acyltransferase, EC 2.3.1.51
   1-octadecanoyl-sn-glycerol 3-phosphate + Stearoyl-CoA (n-C18:0CoA) => Coenzyme A + 1,2-dioctadecanoyl-sn-glycerol 3-phosphate  (cytosol)
   Genes: WP_000965730.1 or B573_RS34335

73. CDP-diacylglycerol synthetase (n-C18:0), EC 2.7.7.41
   CTP + proton + 1,2-dioctadecanoyl-sn-glycerol 3-phosphate => CDP-1,2-dioctadecanoylglycerol + Diphosphate  (cytosol)
   Genes: B573_RS32180 or WP_000922422.1

74. CDP-Diacylglycerol pyrophostatase (n-C18:0), EC 3.6.1.26
   CDP-1,2-dioctadecanoylglycerol + Water => CMP + 2 proton + 1,2-dioctadecanoyl-sn-glycerol 3-phosphate  (cytosol)
   Genes: WP_000750761.1 or B573_RS33395

75. Phosphatidylglycerol synthase (n-C18:0), EC 2.7.8.5
   CDP-1,2-dioctadecanoylglycerol + Glycerol 3-phosphate => CMP + proton + Phosphatidylglycerophosphate (dioctadecanoyl, n-C18:0)  (cytosol)
   Genes: B573_RS37205 or WP_001160192.1

76. phosphatidylglycerol phosphate phosphatase (n-C18:0), EC 3.1.3.27
   Water + Phosphatidylglycerophosphate (dioctadecanoyl, n-C18:0) => Phosphatidylglycerol (dioctadecanoyl, n-C18:0) + hydrogenphosphate  (cytosol)
   Genes: (WP_000154063.1 or B573_RS29525) or (WP_000948651.1 or B573_RS36585)

77. Phosphatidylserine syntase (n-C18:0), EC 2.7.8.8
   CDP-1,2-dioctadecanoylglycerol + L-serine => CMP + proton + phosphatidylserine (dioctadecanoyl, n-C18:0)  (cytosol)
   Genes: B573_RS45625

78. Phosphatidylserine decarboxylase (n-C18:0), EC 4.1.1.65
   proton + phosphatidylserine (dioctadecanoyl, n-C18:0) => Carbon dioxide + phosphatidylethanolamine (dioctadecanoyl, n-C18:0)  (cytosol)
   Genes: B573_RS49965

79. 1-octadecanoyl-sn-glycerol 3-phosphate O-acyltransferase (n-C18:0), EC 2.3.1.51
   1-octadecanoyl-sn-glycerol 3-phosphate + Octadecanoyl-ACP (n-C18:0ACP) => acyl carrier protein + 1,2-dioctadecanoyl-sn-glycerol 3-phosphate  (cytosol)
   Genes: WP_000965730.1 or B573_RS34335

80. Lysophospholipase L1 (2-acylglycerophosphotidate, n-C18:0), EC 3.1.1.5
   1-octadecanoyl-sn-glycerol 3-phosphate + Water => Glycerol 3-phosphate + proton + octadecanoate (n-C18:0)  (cytosol)
   Genes: WP_000487685.1 or B573_RS31550

81. glycerol-3-phosphate acyltransferase (C18:1), EC 2.3.1.15
   Glycerol 3-phosphate + cis-octadec-11-enoyl-[acyl-carrier protein] (n-C18:1) => 1-octadec-11-enoyl-sn-glycerol 3-phosphate + acyl carrier protein  (cytosol)
   Genes: (B573_RS50500 or WP_001272784.1) or (B573_RS43285 and B573_RS34165)

82. 1-octadec-7-enoyl-sn-glycerol 3-phosphate O-acyltransferase (n-C18:1), EC 2.3.1.51
   1-octadec-11-enoyl-sn-glycerol 3-phosphate + cis-octadec-11-enoyl-[acyl-carrier protein] (n-C18:1) => acyl carrier protein + 1,2-dioctadec-11-enoyl-sn-glycerol 3-phosphate  (cytosol)
   Genes: B573_RS34335 or WP_000965730.1

83. CDP-diacylglycerol synthetase (n-C18:1), EC 2.7.7.41
   CTP + proton + 1,2-dioctadec-11-enoyl-sn-glycerol 3-phosphate => CDP-1,2-dioctadec-11-enoylglycerol + Diphosphate  (cytosol)
   Genes: B573_RS32180 or WP_000922422.1

84. CDP-Diacylglycerol pyrophostatase (n-C18:1), EC 3.6.1.26
   CDP-1,2-dioctadec-11-enoylglycerol + Water => CMP + 2 proton + 1,2-dioctadec-11-enoyl-sn-glycerol 3-phosphate  (cytosol)
   Genes: B573_RS33395 or WP_000750761.1

85. Phosphatidylglycerol synthase (n-C18:1), EC 2.7.8.5
   CDP-1,2-dioctadec-11-enoylglycerol + Glycerol 3-phosphate => CMP + proton + Phosphatidylglycerophosphate (dioctadec-11-enoyl, n-C18:1)  (cytosol)
   Genes: WP_001160192.1 or B573_RS37205

86. phosphatidylglycerol phosphate phosphatase (n-C18:1), EC 3.1.3.27
   Water + Phosphatidylglycerophosphate (dioctadec-11-enoyl, n-C18:1) => Phosphatidylglycerol (dioctadec-11-enoyl, n-C18:1) + hydrogenphosphate  (cytosol)
   Genes: (WP_000154063.1 or B573_RS29525) or (B573_RS36585 or WP_000948651.1)

87. Phosphatidylserine syntase (n-C18:1), EC 2.7.8.8
   CDP-1,2-dioctadec-11-enoylglycerol + L-serine => CMP + proton + phosphatidylserine (dioctadec-11-enoyl, n-C18:1)  (cytosol)
   Genes: B573_RS45625

88. Phosphatidylserine decarboxylase (n-C18:1), EC 4.1.1.65
   proton + phosphatidylserine (dioctadec-11-enoyl, n-C18:1) => Carbon dioxide + phosphatidylethanolamine (dioctadec-11-enoyl, n-C18:1)  (cytosol)
   Genes: B573_RS49965

89. Lysophospholipase L1 (2-acylglycerophosphotidate, n-C18:1), EC 3.1.1.5
   1-octadec-11-enoyl-sn-glycerol 3-phosphate + Water => Glycerol 3-phosphate + proton + octadecenoate (n-C18:1)  (cytosol)
   Genes: WP_000487685.1 or B573_RS31550

90. anteisopentadecanoyl-glycerol-3-phosphate O-acyltransferase, EC 2.3.1.15
   fa4coa,Anteiso-C15:0 CoA Anteisopentadecanoyl-CoA + Glycerol 3-phosphate + proton => 1-anteisopentadecanoyl-sn-glycerol 3-phosphate (12-methyl-tetradecanoyl, anteiso-C15) + Coenzyme A  (cytosol)
   Genes: (WP_001272784.1 or B573_RS50500) or (B573_RS34165 and B573_RS43285)

91. anteisopentadecanoyl-1-acylglycerol-3-phosphate O-acyltransferase, EC 2.3.1.51
   1-anteisopentadecanoyl-sn-glycerol 3-phosphate (12-methyl-tetradecanoyl, anteiso-C15) + fa4coa,Anteiso-C15:0 CoA Anteisopentadecanoyl-CoA => Coenzyme A + proton + 1,2-dianteisopentadecanoyl-sn-glycerol 3-phosphate (12-methyl-tetradecanoyl, anteiso-C15)  (cytosol)
   Genes: B573_RS34335 or WP_000965730.1

92. anteisopentadecanoyl-phosphatidate cytidylyltransferase, EC 2.7.7.41
   CTP + proton + 1,2-dianteisopentadecanoyl-sn-glycerol 3-phosphate (12-methyl-tetradecanoyl, anteiso-C15) => CDP-1,2-dianteisopentadecanoylglycerol (12-methyl-tetradecanoyl, anteiso-C15) + Diphosphate  (cytosol)
   Genes: WP_000922422.1 or B573_RS32180

93. anteisopentadecanoyl-CDPdiacylglycerolsn-glycerol-3-phosphate 3-phosphatidyltransferase, EC 2.7.8.5
   CDP-1,2-dianteisopentadecanoylglycerol (12-methyl-tetradecanoyl, anteiso-C15) + Glycerol 3-phosphate => CMP + proton + Phosphatidylglycerophosphate (12-methyl-tetradecanoyl, anteiso-C15)  (cytosol)
   Genes: WP_001160192.1 or B573_RS37205

94. anteisopentadecanoyl-Phosphatidylglycerophosphate phosphohydrolase, EC 3.1.3.27
   Water + Phosphatidylglycerophosphate (12-methyl-tetradecanoyl, anteiso-C15) => Phosphatidylglycerol (12-methyl-tetradecanoyl, anteiso-C15) + hydrogenphosphate  (cytosol)
   Genes: (WP_000154063.1 or B573_RS29525) or (WP_000948651.1 or B573_RS36585)

95. anteisopentadecanoyl-CDPdiacylglycerol-serine O-phosphatidyltransferase, EC 2.7.8.8
   CDP-1,2-dianteisopentadecanoylglycerol (12-methyl-tetradecanoyl, anteiso-C15) + L-serine => CMP + proton + Phosphatidylserine (12-methyl-tetradecanoyl, anteiso-C15)  (cytosol)
   Genes: B573_RS45625

96. anteisopentadecanoyl-phosphatidylserine decarboxylase, EC 4.1.1.65
   proton + Phosphatidylserine (12-methyl-tetradecanoyl, anteiso-C15) => Carbon dioxide + Phosphatidylethanolamine (12-methyl-tetradecanoyl, anteiso-C15)  (cytosol)
   Genes: B573_RS49965

97. anteisoheptadecanoyl-glycerol-3-phosphate O-acyltransferase, EC 2.3.1.15
   fa12coa,Anteiso-C17:0 CoA Anteisoheptadecanoyl-CoA + Glycerol 3-phosphate => 1-anteisoheptadecanoyl-sn-glycerol 3-phosphate (14-methyl-hexadecanoyl, anteiso-C17) + Coenzyme A  (cytosol)
   Genes: (B573_RS50500 or WP_001272784.1) or (B573_RS43285 and B573_RS34165)

98. anteisoheptadecanoyl-1-acylglycerol-3-phosphate O-acyltransferase, EC 2.3.1.51
   1-anteisoheptadecanoyl-sn-glycerol 3-phosphate (14-methyl-hexadecanoyl, anteiso-C17) + fa12coa,Anteiso-C17:0 CoA Anteisoheptadecanoyl-CoA => Coenzyme A + 1,2-dianteisoheptadecanoyl-sn-glycerol 3-phosphate (14-methyl-hexadecanoyl, anteiso-C17)  (cytosol)
   Genes: B573_RS34335 or WP_000965730.1

99. anteisoheptadecanoyl-phosphatidate cytidylyltransferase, EC 2.7.7.41
   CTP + proton + 1,2-dianteisoheptadecanoyl-sn-glycerol 3-phosphate (14-methyl-hexadecanoyl, anteiso-C17) => CDP-1,2-dianteisoheptadecanoylglycerol (14-methyl-hexadecanoyl, anteiso-C17) + Diphosphate  (cytosol)
   Genes: B573_RS32180 or WP_000922422.1

100. anteisoheptadecanoyl-CDPdiacylglycerolsn-glycerol-3-phosphate 3-phosphatidyltransferase, EC 2.7.8.5
   CDP-1,2-dianteisoheptadecanoylglycerol (14-methyl-hexadecanoyl, anteiso-C17) + Glycerol 3-phosphate => CMP + proton + Phosphatidylglycerophosphate (14-methyl-hexadecanoyl, anteiso-C17)  (cytosol)
   Genes: B573_RS37205 or WP_001160192.1

101. anteisoheptadecanoyl-Phosphatidylglycerophosphate phosphohydrolase, EC 3.1.3.27
   Water + Phosphatidylglycerophosphate (14-methyl-hexadecanoyl, anteiso-C17) => Phosphatidylglycerol (14-methyl-hexadecanoyl, anteiso-C17) + hydrogenphosphate  (cytosol)
   Genes: (B573_RS29525 or WP_000154063.1) or (WP_000948651.1 or B573_RS36585)

102. anteisoheptadecanoyl-CDPdiacylglycerol-serine O-phosphatidyltransferase, EC 2.7.8.8
   CDP-1,2-dianteisoheptadecanoylglycerol (14-methyl-hexadecanoyl, anteiso-C17) + L-serine => CMP + proton + Phosphatidylserine (14-methyl-hexadecanoyl, anteiso-C17)  (cytosol)
   Genes: B573_RS45625

103. anteisoheptadecanoyl-phosphatidylserine decarboxylase, EC 4.1.1.65
   proton + Phosphatidylserine (14-methyl-hexadecanoyl, anteiso-C17) => Carbon dioxide + Phosphatidylethanolamine (14-methyl-hexadecanoyl, anteiso-C17)  (cytosol)
   Genes: B573_RS49965